One subsystem of AGORA2 Streptococcus agalactiae CCUG 17336, a genome-scale metabolic model of Streptococcus agalactiae CCUG 17336, version 2.01: 3 reactions and 3 genes.

reaction | equation | compartment | EC | gene rule | PMID
Glycolate dehydrogenase (NAD) | glyoxylate + proton + Nicotinamide adenine dinucleotide - reduced => glycolate + Nicotinamide adenine dinucleotide | cytosol | 1.1.1.26 | (SAG0050_RS119380 and SAG0050_RS119380) or SAG0050_RS119380 | -
Glycolate Dehydrogenase (NADP) | glyoxylate + proton + Nicotinamide adenine dinucleotide phosphate - reduced => glycolate + Nicotinamide adenine dinucleotide phosphate | cytosol | 1.1.1.79 | SAG0050_RS119380 and SAG0050_RS119380 | -
hydroxypyruvate isomerase | 3-hydroxypyruvate <=> 2-Hydroxy-3-oxopropanoate | cytosol | 5.3.1.22 | WP_000686152.1 or WP_001869113.1 | -

Subsystem: Glyoxylate and dicarboxylate metabolism